Lactobacillus plantarum strain FlyG20.1.4 (Tjmoutinho/Lactobacillus): genome-scale metabolic model of Lactiplantibacillus plantarum
File 1590.608.xml in the GitHub repository Tjmoutinho/Lactobacillus.

The model has 1140 reactions, 1189 metabolites and 690 genes. Metabolites by compartment: cytosol 1087, extracellular 102.
The model file names no subsystems; reactions are grouped by the subsystem or pathway that their identifiers have in BiGG, VMH, KEGG or MetaCyc, so a group may be only a fragment of its pathway.

Subsystems (reactions, genes):
- Reactions with no subsystem: 289, 254
- Transport: 107, 116
- Exchange and demand reactions: 103, 0
- Purine metabolism: 46, 42
- Pyrimidine metabolism: 42, 42
- Glycolysis / Gluconeogenesis: 22, 43
- Arginine and proline metabolism: 21, 18
- Glycine, serine and threonine metabolism: 21, 30
- Cysteine and methionine metabolism: 18, 19
- Fatty acid biosynthesis: 18, 5
- Porphyrin and chlorophyll metabolism: 18, 5
- Galactose metabolism: 16, 20
- Phenylalanine, tyrosine and tryptophan biosynthesis: 16, 16
- Pentose phosphate pathway: 16, 22
- Histidine metabolism: 15, 15
- Amino sugar and nucleotide sugar metabolism: 15, 18
- Alanine, aspartate and glutamate metabolism: 14, 22
- Pentose and glucuronate interconversions: 13, 18
- Pantothenate and CoA biosynthesis: 11, 8
- One carbon pool by folate: 11, 8
- Folate biosynthesis: 10, 9
- Starch and sucrose metabolism: 10, 16
- Glycerophospholipid metabolism: 10, 10
- Biosynthesis of unsaturated fatty acids: 10, 1
- Terpenoid backbone biosynthesis: 9, 13
- Pyruvate metabolism: 9, 19
- Fructose and mannose metabolism: 9, 11
- Propanoate metabolism: 8, 16
- Riboflavin metabolism: 8, 6
- Thiamine metabolism: 8, 7
- Glyoxylate and dicarboxylate metabolism: 8, 8
- Nicotinate and nicotinamide metabolism: 8, 10
- Peptidoglycan biosynthesis: 7, 7
- Streptomycin biosynthesis: 7, 10
- Lysine biosynthesis: 7, 4
- Vitamin B6 metabolism: 7, 5
- Naphthalene degradation: 7, 6
- Ubiquinone and other terpenoid-quinone biosynthesis: 7, 8
- Primary bile acid biosynthesis: 6, 5
- Anthocyanin biosynthesis: 6, 1
- Glutathione metabolism: 5, 5
- Sphingolipid metabolism: 5, 4
- beta-Alanine metabolism: 4, 4
- Atrazine degradation: 4, 3
- Retinol metabolism: 4, 6
- Carbon fixation in photosynthetic organisms: 4, 7
- Glycerolipid metabolism: 4, 10
- Methane metabolism: 3, 5
- Phenylalanine metabolism: 3, 4
- Phosphonate and phosphinate metabolism: 3, 3
- Taurine and hypotaurine metabolism: 3, 6
- Geraniol degradation: 3, 1
- Steroid biosynthesis: 3, 1
- Lysine degradation: 3, 2
- Aminobenzoate degradation: 3, 2
- Valine, leucine and isoleucine degradation: 3, 1
- superpathway of chorismate metabolism: 3, 2
- Drug metabolism - cytochrome P450: 3, 5
- Tryptophan metabolism: 3, 2
- D-Glutamine and D-glutamate metabolism: 3, 3
- Limonene and pinene degradation: 2, 1
- Ascorbate and aldarate metabolism: 2, 4
- Inositol phosphate metabolism: 2, 1
- Arachidonic acid metabolism: 2, 1
- Ether lipid metabolism: 2, 1
- Polycyclic aromatic hydrocarbon degradation: 2, 1
- Chloroalkane and chloroalkene degradation: 2, 5
- Fatty Acid Degradation: 2, 5
- D-Alanine metabolism: 2, 2
- Carotenoid biosynthesis: 2, 2
- Glycosphingolipid biosynthesis - ganglio series: 2, 2
- Benzoate degradation: 2, 1
- Zeatin biosynthesis: 2, 1
- Drug metabolism - other enzymes: 2, 3
- Tyrosine metabolism: 2, 10
- Biosynthesis of siderophore group nonribosomal peptides: 1, 1
- S-adenosyl-L-methionine cycle I: 1, 1
- superpathway of purines degradation in plants: 1, 1
- homospermidine biosynthesis: 1, 1
- (aminomethyl)phosphonate degradation: 1, 1
- Tropane, piperidine and pyridine alkaloid biosynthesis: 1, 1
- 2-deoxy-D-glucose 6-phosphate degradation: 1, 1
- pyruvate fermentation to opines: 1, 1
- L-proline biosynthesis II (from arginine): 1, 4
- poly(ribitol phosphate) wall teichoic acid biosynthesis I (B. subtilis): 1, 1
- fructan biosynthesis: 1, 3
- glycerol degradation I: 1, 5
- citrate lyase activation: 1, 1
- Clavulanic acid biosynthesis: 1, 3
- Synthesis and degradation of ketone bodies: 1, 1
- Lipoic acid metabolism: 1, 2
- succinoglycan biosynthesis: 1, 3
- Flavone and flavonol biosynthesis: 1, 2
- Butanoate metabolism: 1, 1
- rubber biosynthesis: 1, 1
- Nitrogen metabolism: 1, 1
- sophoraflavanone G biosynthesis: 1, 1
- galactitol degradation: 1, 1
- glycerol degradation V: 1, 4
- heterolactic fermentation: 1, 2
- ATP biosynthesis: 1, 4
- Citrate cycle (TCA cycle): 1, 2
- Lipopolysaccharide biosynthesis: 1, 1
- superpathway of methylglyoxal degradation: 1, 2
- aerobic respiration I (cytochrome c): 1, 1
- dibenzothiophene desulfurization: 1, 3
- lactose degradation II: 1, 1
- Cyanoamino acid metabolism: 1, 1
- ophiobolin F biosynthesis: 1, 2
- Fatty acid elongation: 1, 1
- Metabolism of xenobiotics by cytochrome P450: 1, 5
- L-methionine salvage from L-homocysteine: 1, 1
- L-lysine biosynthesis V: 1, 1
- Sesquiterpenoid and triterpenoid biosynthesis: 1, 1
- Styrene degradation: 1, 1
- C5-Branched dibasic acid metabolism: 1, 1
- sedoheptulose bisphosphate bypass: 1, 3
- pentose phosphate pathway (oxidative branch) I: 1, 1
- superpathway of pentose and pentitol degradation: 1, 1
- L-isoleucine degradation I: 1, 0
- L-leucine degradation I: 1, 0
- superpathway of ergosterol biosynthesis I: 1, 0
- enterobacterial common antigen biosynthesis: 1, 0

Biomass reaction GramPositiveBiomass auto biomass: 41.2914 ATP + 0.00793966 NAD + 0.00793966 NADP + 0.00793966 CoA + 0.00793966 FAD + 0.00793966 Pyridoxal phosphate + 0.00793966 S-Adenosyl-L-methionine + 0.261005 L-Glutamate + 0.00793966 Heme + 0.00793966 Mn2+ + 0.409331 Glycine + 0.00793966 Zn2+ + 0.267561 L-Alanine + 0.0424026 GTP + 0.323695 L-Lysine + 0.148326 L-Aspartate + 0.00793966 GSH + 0.00793966 Sulfate + 0.193398 L-Arginine + 0.0261242 CTP + 0.261005 L-Glutamine + 0.216753 L-Serine + 0.00793966 TPP + 0.00793966 Cu2+ + 0.113498 L-Methionine + 0.0282247 UTP + 0.00793966 Ca2+ + 0.0544956 L-Tryptophan + 0.176189 L-Phenylalanine + 41.257 H+ + 0.11104 L-Tyrosine + 0.056954 L-Cysteine + 0.00793966 Tetrahydrofolate + 0.00793966 Cl- + 0.34746 L-Leucine + 0.0149236 dATP + 0.00793966 Putrescine + 0.0819482 L-Histidine + 0.161028 L-Proline + 0.148326 L-Asparagine + 0.00793966 Co2+ + 0.307716 L-Valine + 0.186842 L-Threonine + 0.00793966 Calomide + 0.00793966 10-Formyltetrahydrofolate + 0.00793966 K+ + 0.00793966 Riboflavin + 0.0119513 dGTP + 0.00793966 Mg + 0.00793966 Spermidine + 0.270429 L-Isoleucine + 0.00793966 5-Methyltetrahydrofolate + 0.0119513 dCTP + 0.0149236 TTP + 0.00793966 Siroheme + 0.00180606 Bactoprenyl diphosphate + 0.00793966 Fe2+ + 0.00793966 fe3 + 0.00180606 tcam + 0.00793966 ACP + 0.00793966 2-Demethylmenaquinone 8 + 0.00793966 Menaquinone 8 + 0.00858713 phosphatidylethanolamine dioctadecanoyl + 0.00858713 Phosphatidylglycerol dioctadecanoyl + 0.00793966 Ubiquinone-8 + 0.00180606 Peptidoglycan polymer (n subunits) + 0.00180606 glycerol teichoic acid (n=45), linked, unsubstituted + 0.00180606 glycerol teichoic acid (n=45), linked, D-ala substituted + 0.00180606 glycerol teichoic acid (n=45), linked, glucose substituted + 0.00858713 Diisoheptadecanoylphosphatidylethanolamine + 0.00858713 Dianteisoheptadecanoylphosphatidylethanolamine + 0.00858713 Diisoheptadecanoylphosphatidylglycerol + 0.00858713 Dianteisoheptadecanoylphosphatidylglycerol + 0.00180606 Stearoyllipoteichoic acid (n=24), linked, unsubstituted + 0.00180606 Isoheptadecanoyllipoteichoic acid (n=24), linked, unsubstituted + 0.00180606 Anteisoheptadecanoyllipoteichoic acid (n=24), linked, unsubstituted + 0.00180606 Stearoyllipoteichoic acid (n=24), linked, glucose substituted + 0.00180606 Isoheptadecanoyllipoteichoic acid (n=24), linked, glucose substituted + 0.00180606 Anteisoheptadecanoyllipoteichoic acid (n=24), linked, glucose substituted + 0.00180606 Stearoyllipoteichoic acid (n=24), linked, N-acetyl-D-glucosamine + 0.00180606 Isoheptadecanoyllipoteichoic acid (n=24), linked, N-acetyl-D-glucosamine + 0.00180606 Anteisoheptadecanoyllipoteichoic acid (n=24), linked, N-acetyl-D-glucosamine + 0.00180606 Stearoyllipoteichoic acid (n=24), linked, D-alanine substituted + 0.00180606 Isoheptadecanoyllipoteichoic acid (n=24), linked, D-alanine substituted + 0.00180606 Anteisoheptadecanoyllipoteichoic acid (n=24), linked, D-alanine substituted + 0.00858713 Stearoylcardiolipin (B. subtilis) + 0.00858713 Isoheptadecanoylcardiolipin (B. subtilis) + 0.00858713 Anteisoheptadecanoylcardiolipin (B. subtilis) + Protein biosynthesis + DNA replication + RNA transcription => 45.354 H2O + 41.257 ADP + 41.2491 Phosphate + 0.184896 PPi + 0.00793966 Dimethylbenzimidazole + 0.00793966 Cobinamide + Biomass + 0.00793966 apo-ACP + 0.00722423 Peptidoglycan polymer (n-1 subunits)